Pathway: Metabolic pathways - Enoplosus armatus (old wife) (part 1 of 11)
KEGG pathway earm01100
Organism: Enoplosus armatus (old wife) (Eukaryotes > Animals > Fishes > other Teleostei)
Derived from the reference map by orthology, which does not show that the pathway is active here.
Only part of this genome's gene assignments is listed here.
Class: Pathway map

## Fatty acid biosynthesis, elongation (module M00083, complete in this genome)
Step 1: Acetyl-[acyl-carrier protein] + Malonyl-[acyl-carrier protein] <=> Acetoacetyl-[acp]. Acetyl-[acyl-carrier protein] + Malonyl-[acyl-carrier protein] <=> Acetoacetyl-[acp] + CO2 + Acyl-carrier protein (R04355, EC 2.3.1.179, 2.3.1.85). Catalysed by fatty acid synthase, animal type: fasn (139302923); 3-oxoacyl-[acyl-carrier-protein] synthase II: oxsm (139299371).
Step 2: Acetoacetyl-[acp] <=> (3R)-3-Hydroxybutanoyl-[acyl-carrier protein]. (3R)-3-Hydroxybutanoyl-[acyl-carrier protein] + NADP+ <=> Acetoacetyl-[acp] + NADPH + H+ (R04533, EC 2.3.1.85). Catalysed by fatty acid synthase, animal type: fasn.
Step 3: (3R)-3-Hydroxybutanoyl-[acyl-carrier protein] <=> But-2-enoyl-[acyl-carrier protein]. (3R)-3-Hydroxybutanoyl-[acyl-carrier protein] <=> But-2-enoyl-[acyl-carrier protein] + H2O (R04428, EC 2.3.1.85, 4.2.1.-). Catalysed by fatty acid synthase, animal type: fasn; 3-hydroxyacyl-thioester dehydratase, animal type: 139282478.
Step 4: But-2-enoyl-[acyl-carrier protein] <=> Butyryl-[acp]. Butyryl-[acp] + NADP+ <=> But-2-enoyl-[acyl-carrier protein] + NADPH + H+ (R04430, EC 2.3.1.85, 1.3.1.-). Catalysed by fatty acid synthase, animal type: fasn; mitochondrial enoyl-[acyl-carrier protein] reductase / trans-2-enoyl-CoA reductase: mecr (139290290).
Step 5: Butyryl-[acp] + Malonyl-[acyl-carrier protein] <=> 3-Oxohexanoyl-[acp]. Butyryl-[acp] + Malonyl-[acyl-carrier protein] <=> 3-Oxohexanoyl-[acp] + CO2 + Acyl-carrier protein (R04952, EC 2.3.1.179, 2.3.1.85). Catalysed by fatty acid synthase, animal type: fasn; 3-oxoacyl-[acyl-carrier-protein] synthase II: oxsm.
Step 6: 3-Oxohexanoyl-[acp] <=> (3R)-3-Hydroxyhexanoyl-[acyl-carrier protein]. (3R)-3-Hydroxyhexanoyl-[acyl-carrier protein] + NADP+ <=> 3-Oxohexanoyl-[acp] + NADPH + H+ (R04953, EC 2.3.1.85). Catalysed by fatty acid synthase, animal type: fasn.
Step 7: (3R)-3-Hydroxyhexanoyl-[acyl-carrier protein] <=> trans-Hex-2-enoyl-[acp]. (3R)-3-Hydroxyhexanoyl-[acyl-carrier protein] <=> trans-Hex-2-enoyl-[acp] + H2O (R04954, EC 2.3.1.85, 4.2.1.-). Catalysed by fatty acid synthase, animal type: fasn; 3-hydroxyacyl-thioester dehydratase, animal type: 139282478.
Step 8: trans-Hex-2-enoyl-[acp] <=> Hexanoyl-[acp]. Hexanoyl-[acp] + NADP+ <=> trans-Hex-2-enoyl-[acp] + NADPH + H+ (R04956, EC 2.3.1.85, 1.3.1.-). Catalysed by fatty acid synthase, animal type: fasn; mitochondrial enoyl-[acyl-carrier protein] reductase / trans-2-enoyl-CoA reductase: mecr.
Step 9: Hexanoyl-[acp] + Malonyl-[acyl-carrier protein] <=> 3-Oxooctanoyl-[acp]. Hexanoyl-[acp] + Malonyl-[acyl-carrier protein] <=> 3-Oxooctanoyl-[acp] + CO2 + Acyl-carrier protein (R04957, EC 2.3.1.179, 2.3.1.85). Catalysed by fatty acid synthase, animal type: fasn; 3-oxoacyl-[acyl-carrier-protein] synthase II: oxsm.
Step 10: 3-Oxooctanoyl-[acp] <=> (3R)-3-Hydroxyoctanoyl-[acyl-carrier protein]. (3R)-3-Hydroxyoctanoyl-[acyl-carrier protein] + NADP+ <=> 3-Oxooctanoyl-[acp] + NADPH + H+ (R04536, EC 2.3.1.85). Catalysed by fatty acid synthase, animal type: fasn.
Step 11: (3R)-3-Hydroxyoctanoyl-[acyl-carrier protein] <=> trans-Oct-2-enoyl-[acp]. (3R)-3-Hydroxyoctanoyl-[acyl-carrier protein] <=> trans-Oct-2-enoyl-[acp] + H2O (R04537, EC 2.3.1.85, 4.2.1.-). Catalysed by fatty acid synthase, animal type: fasn; 3-hydroxyacyl-thioester dehydratase, animal type: 139282478.
Step 12: trans-Oct-2-enoyl-[acp] <=> Octanoyl-[acp]. Octanoyl-[acp] + NADP+ <=> trans-Oct-2-enoyl-[acp] + NADPH + H+ (R04959, EC 2.3.1.85, 1.3.1.-). Catalysed by fatty acid synthase, animal type: fasn; mitochondrial enoyl-[acyl-carrier protein] reductase / trans-2-enoyl-CoA reductase: mecr.
Step 13: Octanoyl-[acp] + Malonyl-[acyl-carrier protein] <=> 3-Oxodecanoyl-[acp]. Octanoyl-[acp] + Malonyl-[acyl-carrier protein] <=> 3-Oxodecanoyl-[acp] + CO2 + Acyl-carrier protein (R04960, EC 2.3.1.179, 2.3.1.85). Catalysed by fatty acid synthase, animal type: fasn; 3-oxoacyl-[acyl-carrier-protein] synthase II: oxsm.
Step 14: 3-Oxodecanoyl-[acp] <=> (3R)-3-Hydroxydecanoyl-[acyl-carrier protein]. (3R)-3-Hydroxydecanoyl-[acyl-carrier protein] + NADP+ <=> 3-Oxodecanoyl-[acp] + NADPH (R04534, EC 2.3.1.85). Catalysed by fatty acid synthase, animal type: fasn.
Step 15: (3R)-3-Hydroxydecanoyl-[acyl-carrier protein] <=> trans-Dec-2-enoyl-[acp]. (3R)-3-Hydroxydecanoyl-[acyl-carrier protein] <=> trans-Dec-2-enoyl-[acp] + H2O (R04535, EC 2.3.1.85, 4.2.1.-). Catalysed by fatty acid synthase, animal type: fasn; 3-hydroxyacyl-thioester dehydratase, animal type: 139282478.
Step 16: trans-Dec-2-enoyl-[acp] <=> Decanoyl-[acp]. Decanoyl-[acp] + NADP+ <=> trans-Dec-2-enoyl-[acp] + NADPH + H+ (R04962, EC 2.3.1.85, 1.3.1.-). Catalysed by fatty acid synthase, animal type: fasn; mitochondrial enoyl-[acyl-carrier protein] reductase / trans-2-enoyl-CoA reductase: mecr.
Step 17: Decanoyl-[acp] + Malonyl-[acyl-carrier protein] <=> 3-Oxododecanoyl-[acp]. Decanoyl-[acp] + Malonyl-[acyl-carrier protein] <=> 3-Oxododecanoyl-[acp] + CO2 + Acyl-carrier protein (R04963, EC 2.3.1.179, 2.3.1.85). Catalysed by fatty acid synthase, animal type: fasn; 3-oxoacyl-[acyl-carrier-protein] synthase II: oxsm.
Step 18: 3-Oxododecanoyl-[acp] <=> (3R)-3-Hydroxydodecanoyl-[acyl-carrier protein]. (3R)-3-Hydroxydodecanoyl-[acyl-carrier protein] + NADP+ <=> 3-Oxododecanoyl-[acp] + NADPH + H+ (R04964, EC 2.3.1.85). Catalysed by fatty acid synthase, animal type: fasn.
Step 19: (3R)-3-Hydroxydodecanoyl-[acyl-carrier protein] <=> trans-Dodec-2-enoyl-[acp]. (3R)-3-Hydroxydodecanoyl-[acyl-carrier protein] <=> trans-Dodec-2-enoyl-[acp] + H2O (R04965, EC 2.3.1.85, 4.2.1.-). Catalysed by fatty acid synthase, animal type: fasn; 3-hydroxyacyl-thioester dehydratase, animal type: 139282478.
Step 20: trans-Dodec-2-enoyl-[acp] <=> Dodecanoyl-[acyl-carrier protein]. Dodecanoyl-[acyl-carrier protein] + NADP+ <=> trans-Dodec-2-enoyl-[acp] + NADPH + H+ (R04725, EC 2.3.1.85, 1.3.1.-). Catalysed by fatty acid synthase, animal type: fasn; mitochondrial enoyl-[acyl-carrier protein] reductase / trans-2-enoyl-CoA reductase: mecr.
Step 21: Dodecanoyl-[acyl-carrier protein] + Malonyl-[acyl-carrier protein] <=> 3-Oxotetradecanoyl-[acp]. Dodecanoyl-[acyl-carrier protein] + Malonyl-[acyl-carrier protein] <=> 3-Oxotetradecanoyl-[acp] + CO2 + Acyl-carrier protein (R04726, EC 2.3.1.179, 2.3.1.85). Catalysed by fatty acid synthase, animal type: fasn; 3-oxoacyl-[acyl-carrier-protein] synthase II: oxsm.
Step 22: 3-Oxotetradecanoyl-[acp] <=> (3R)-3-Hydroxytetradecanoyl-[acyl-carrier protein]. (3R)-3-Hydroxytetradecanoyl-[acyl-carrier protein] + NADP+ <=> 3-Oxotetradecanoyl-[acp] + NADPH + H+ (R04566, EC 2.3.1.85). Catalysed by fatty acid synthase, animal type: fasn.
Step 23: (3R)-3-Hydroxytetradecanoyl-[acyl-carrier protein] <=> trans-Tetradec-2-enoyl-[acp]. (3R)-3-Hydroxytetradecanoyl-[acyl-carrier protein] <=> trans-Tetradec-2-enoyl-[acp] + H2O (R04568, EC 2.3.1.85, 4.2.1.-). Catalysed by fatty acid synthase, animal type: fasn; 3-hydroxyacyl-thioester dehydratase, animal type: 139282478.
Step 24: trans-Tetradec-2-enoyl-[acp] <=> Tetradecanoyl-[acp]. Tetradecanoyl-[acp] + NADP+ <=> trans-Tetradec-2-enoyl-[acp] + NADPH + H+ (R04967, EC 2.3.1.85, 1.3.1.-). Catalysed by fatty acid synthase, animal type: fasn; mitochondrial enoyl-[acyl-carrier protein] reductase / trans-2-enoyl-CoA reductase: mecr.
Step 25: Tetradecanoyl-[acp] + Malonyl-[acyl-carrier protein] <=> 3-Oxohexadecanoyl-[acp]. Tetradecanoyl-[acp] + Malonyl-[acyl-carrier protein] <=> 3-Oxohexadecanoyl-[acp] + CO2 + Acyl-carrier protein (R04968, EC 2.3.1.179, 2.3.1.85). Catalysed by fatty acid synthase, animal type: fasn; 3-oxoacyl-[acyl-carrier-protein] synthase II: oxsm.
Step 26: 3-Oxohexadecanoyl-[acp] <=> (3R)-3-Hydroxypalmitoyl-[acyl-carrier protein]. (3R)-3-Hydroxypalmitoyl-[acyl-carrier protein] + NADP+ <=> 3-Oxohexadecanoyl-[acp] + NADPH + H+ (R04543, EC 2.3.1.85). Catalysed by fatty acid synthase, animal type: fasn.
Step 27: (3R)-3-Hydroxypalmitoyl-[acyl-carrier protein] <=> trans-Hexadec-2-enoyl-[acp]. (3R)-3-Hydroxypalmitoyl-[acyl-carrier protein] <=> trans-Hexadec-2-enoyl-[acp] + H2O (R04544, EC 2.3.1.85, 4.2.1.-). Catalysed by fatty acid synthase, animal type: fasn; 3-hydroxyacyl-thioester dehydratase, animal type: 139282478.
Step 28: trans-Hexadec-2-enoyl-[acp] <=> Hexadecanoyl-[acp]. Hexadecanoyl-[acp] + NADP+ <=> trans-Hexadec-2-enoyl-[acp] + NADPH + H+ (R04970, EC 2.3.1.85, 1.3.1.-). Catalysed by fatty acid synthase, animal type: fasn; mitochondrial enoyl-[acyl-carrier protein] reductase / trans-2-enoyl-CoA reductase: mecr.

## beta-Oxidation (module M00087, complete in this genome)
Step 1: Palmitoyl-CoA <=> trans-Hexadec-2-enoyl-CoA. Palmitoyl-CoA + FAD <=> trans-Hexadec-2-enoyl-CoA + FADH2 (R01279, EC 1.3.3.6, 1.3.8.7, 1.3.8.8, 1.3.8.9). Catalysed by acyl-CoA oxidase: acox1 (139293451), acox3 (139305743); acyl-CoA dehydrogenase: acadm (139296598); long-chain-acyl-CoA dehydrogenase: acadl (139306814); very long chain acyl-CoA dehydrogenase: acadvl (139305812).
Step 2: trans-Hexadec-2-enoyl-CoA <=> (S)-3-Hydroxyhexadecanoyl-CoA. (S)-3-Hydroxyhexadecanoyl-CoA <=> trans-Hexadec-2-enoyl-CoA + H2O (R04738, EC 4.2.1.17). Catalysed by enoyl-CoA hydratase: echs1 (139294097); enoyl-CoA hydratase / 3-hydroxyacyl-CoA dehydrogenase / 3,2-trans-enoyl-CoA isomerase: ehhadh (139292451); enoyl-CoA hydratase / long-chain 3-hydroxyacyl-CoA dehydrogenase: hadhab (139297347), hadhaa (139302654).
Step 3: (S)-3-Hydroxyhexadecanoyl-CoA <=> 3-Oxopalmitoyl-CoA. (S)-3-Hydroxyhexadecanoyl-CoA + NAD+ <=> 3-Oxopalmitoyl-CoA + NADH + H+ (R04737, EC 1.1.1.211, 1.1.1.35). Catalysed by 3-hydroxyacyl-CoA dehydrogenase: hadh (139296186); enoyl-CoA hydratase / 3-hydroxyacyl-CoA dehydrogenase / 3,2-trans-enoyl-CoA isomerase: ehhadh; enoyl-CoA hydratase / long-chain 3-hydroxyacyl-CoA dehydrogenase: hadhab, hadhaa.
Step 4: 3-Oxopalmitoyl-CoA <=> Tetradecanoyl-CoA + Acetyl-CoA. Tetradecanoyl-CoA + Acetyl-CoA <=> CoA + 3-Oxopalmitoyl-CoA (R03991, EC 2.3.1.16). Catalysed by acetyl-CoA acyltransferase 2: acaa2 (139284084); acetyl-CoA acyltransferase: hadhb (139302049); acetyl-CoA acyltransferase 1: acaa1 (139299791).
Step 5: Tetradecanoyl-CoA <=> trans-Tetradec-2-enoyl-CoA. Tetradecanoyl-CoA + FAD <=> trans-Tetradec-2-enoyl-CoA + FADH2 (R03990, EC 1.3.3.6, 1.3.8.7, 1.3.8.8, 1.3.8.9). Catalysed by acyl-CoA oxidase: acox1, acox3; acyl-CoA dehydrogenase: acadm; long-chain-acyl-CoA dehydrogenase: acadl; very long chain acyl-CoA dehydrogenase: acadvl.
Step 6: trans-Tetradec-2-enoyl-CoA <=> (S)-3-Hydroxytetradecanoyl-CoA. (S)-3-Hydroxytetradecanoyl-CoA <=> trans-Tetradec-2-enoyl-CoA + H2O (R04740, EC 4.2.1.17). Catalysed by enoyl-CoA hydratase: echs1; enoyl-CoA hydratase / 3-hydroxyacyl-CoA dehydrogenase / 3,2-trans-enoyl-CoA isomerase: ehhadh; enoyl-CoA hydratase / long-chain 3-hydroxyacyl-CoA dehydrogenase: hadhab, hadhaa.
Step 7: (S)-3-Hydroxytetradecanoyl-CoA <=> 3-Oxotetradecanoyl-CoA. (S)-3-Hydroxytetradecanoyl-CoA + NAD+ <=> 3-Oxotetradecanoyl-CoA + NADH (R04739, EC 1.1.1.211, 1.1.1.35). Catalysed by 3-hydroxyacyl-CoA dehydrogenase: hadh; enoyl-CoA hydratase / 3-hydroxyacyl-CoA dehydrogenase / 3,2-trans-enoyl-CoA isomerase: ehhadh; enoyl-CoA hydratase / long-chain 3-hydroxyacyl-CoA dehydrogenase: hadhab, hadhaa.
Step 8: 3-Oxotetradecanoyl-CoA <=> Lauroyl-CoA + Acetyl-CoA. Lauroyl-CoA + Acetyl-CoA <=> CoA + 3-Oxotetradecanoyl-CoA (R03858, EC 2.3.1.16). Catalysed by acetyl-CoA acyltransferase 2: acaa2; acetyl-CoA acyltransferase: hadhb; acetyl-CoA acyltransferase 1: acaa1.
Step 9: Lauroyl-CoA <=> 2-trans-Dodecenoyl-CoA. Lauroyl-CoA + FAD <=> 2-trans-Dodecenoyl-CoA + FADH2 (R03857, EC 1.3.3.6, 1.3.8.7, 1.3.8.8). Catalysed by acyl-CoA oxidase: acox1, acox3; acyl-CoA dehydrogenase: acadm; long-chain-acyl-CoA dehydrogenase: acadl.
Step 10: 2-trans-Dodecenoyl-CoA <=> (S)-3-Hydroxydodecanoyl-CoA. (S)-3-Hydroxydodecanoyl-CoA <=> 2-trans-Dodecenoyl-CoA + H2O (R04170, EC 4.2.1.17). Catalysed by enoyl-CoA hydratase: echs1; enoyl-CoA hydratase / 3-hydroxyacyl-CoA dehydrogenase / 3,2-trans-enoyl-CoA isomerase: ehhadh; enoyl-CoA hydratase / long-chain 3-hydroxyacyl-CoA dehydrogenase: hadhab, hadhaa.
Step 11: (S)-3-Hydroxydodecanoyl-CoA <=> 3-Oxododecanoyl-CoA. (S)-3-Hydroxydodecanoyl-CoA + NAD+ <=> 3-Oxododecanoyl-CoA + NADH + H+ (R04741, EC 1.1.1.211, 1.1.1.35). Catalysed by 3-hydroxyacyl-CoA dehydrogenase: hadh; enoyl-CoA hydratase / 3-hydroxyacyl-CoA dehydrogenase / 3,2-trans-enoyl-CoA isomerase: ehhadh; enoyl-CoA hydratase / long-chain 3-hydroxyacyl-CoA dehydrogenase: hadhab, hadhaa.
Step 12: 3-Oxododecanoyl-CoA <=> Decanoyl-CoA + Acetyl-CoA. Decanoyl-CoA + Acetyl-CoA <=> CoA + 3-Oxododecanoyl-CoA (R04742, EC 2.3.1.16). Catalysed by acetyl-CoA acyltransferase 2: acaa2; acetyl-CoA acyltransferase: hadhb; acetyl-CoA acyltransferase 1: acaa1.
Step 13: Decanoyl-CoA <=> trans-Dec-2-enoyl-CoA. Decanoyl-CoA + FAD <=> trans-Dec-2-enoyl-CoA + FADH2 (R04754, EC 1.3.3.6, 1.3.8.7, 1.3.8.8). Catalysed by acyl-CoA oxidase: acox1, acox3; acyl-CoA dehydrogenase: acadm; long-chain-acyl-CoA dehydrogenase: acadl.
Step 14: trans-Dec-2-enoyl-CoA <=> (S)-Hydroxydecanoyl-CoA. (S)-Hydroxydecanoyl-CoA <=> trans-Dec-2-enoyl-CoA + H2O (R04744, EC 4.2.1.17). Catalysed by enoyl-CoA hydratase: echs1; enoyl-CoA hydratase / 3-hydroxyacyl-CoA dehydrogenase / 3,2-trans-enoyl-CoA isomerase: ehhadh; enoyl-CoA hydratase / long-chain 3-hydroxyacyl-CoA dehydrogenase: hadhab, hadhaa.
Step 15: (S)-Hydroxydecanoyl-CoA <=> 3-Oxodecanoyl-CoA. (S)-Hydroxydecanoyl-CoA + NAD+ <=> 3-Oxodecanoyl-CoA + NADH + H+ (R04743, EC 1.1.1.211, 1.1.1.35). Catalysed by 3-hydroxyacyl-CoA dehydrogenase: hadh; enoyl-CoA hydratase / 3-hydroxyacyl-CoA dehydrogenase / 3,2-trans-enoyl-CoA isomerase: ehhadh; enoyl-CoA hydratase / long-chain 3-hydroxyacyl-CoA dehydrogenase: hadhab, hadhaa.
Step 16: 3-Oxodecanoyl-CoA <=> Octanoyl-CoA + Acetyl-CoA. Octanoyl-CoA + Acetyl-CoA <=> CoA + 3-Oxodecanoyl-CoA (R03778, EC 2.3.1.16). Catalysed by acetyl-CoA acyltransferase 2: acaa2; acetyl-CoA acyltransferase: hadhb; acetyl-CoA acyltransferase 1: acaa1.
Step 17: Octanoyl-CoA <=> trans-Oct-2-enoyl-CoA. Octanoyl-CoA + FAD <=> trans-Oct-2-enoyl-CoA + FADH2 (R03777, EC 1.3.3.6, 1.3.8.7, 1.3.8.8). Catalysed by acyl-CoA oxidase: acox1, acox3; acyl-CoA dehydrogenase: acadm; long-chain-acyl-CoA dehydrogenase: acadl.
Step 18: trans-Oct-2-enoyl-CoA <=> (S)-3-Hydroxyoctanoyl-CoA. (S)-3-Hydroxyoctanoyl-CoA <=> trans-Oct-2-enoyl-CoA + H2O (R04746, EC 4.2.1.17). Catalysed by enoyl-CoA hydratase: echs1; enoyl-CoA hydratase / 3-hydroxyacyl-CoA dehydrogenase / 3,2-trans-enoyl-CoA isomerase: ehhadh; enoyl-CoA hydratase / long-chain 3-hydroxyacyl-CoA dehydrogenase: hadhab, hadhaa.
Step 19: (S)-3-Hydroxyoctanoyl-CoA <=> 3-Oxooctanoyl-CoA. (S)-3-Hydroxyoctanoyl-CoA + NAD+ <=> 3-Oxooctanoyl-CoA + NADH + H+ (R04745, EC 1.1.1.211, 1.1.1.35). Catalysed by 3-hydroxyacyl-CoA dehydrogenase: hadh; enoyl-CoA hydratase / 3-hydroxyacyl-CoA dehydrogenase / 3,2-trans-enoyl-CoA isomerase: ehhadh; enoyl-CoA hydratase / long-chain 3-hydroxyacyl-CoA dehydrogenase: hadhab, hadhaa.
Step 20: 3-Oxooctanoyl-CoA <=> Hexanoyl-CoA + Acetyl-CoA. Hexanoyl-CoA + Acetyl-CoA <=> CoA + 3-Oxooctanoyl-CoA (R04747, EC 2.3.1.16). Catalysed by acetyl-CoA acyltransferase 2: acaa2; acetyl-CoA acyltransferase: hadhb; acetyl-CoA acyltransferase 1: acaa1.
Step 21: Hexanoyl-CoA <=> trans-Hex-2-enoyl-CoA. Hexanoyl-CoA + FAD <=> trans-Hex-2-enoyl-CoA + FADH2 (R04751, EC 1.3.3.6, 1.3.8.1, 1.3.8.5, 1.3.8.7, 1.3.8.8). Catalysed by acyl-CoA oxidase: acox1, acox3; butyryl-CoA dehydrogenase: acads (139301468); acyl-CoA dehydrogenase: acadm; long-chain-acyl-CoA dehydrogenase: acadl; short-chain 2-methylacyl-CoA dehydrogenase: acadsb (139303293).
Step 22: trans-Hex-2-enoyl-CoA <=> (S)-Hydroxyhexanoyl-CoA. (S)-Hydroxyhexanoyl-CoA <=> trans-Hex-2-enoyl-CoA + H2O (R04749, EC 4.2.1.17). Catalysed by enoyl-CoA hydratase: echs1; enoyl-CoA hydratase / 3-hydroxyacyl-CoA dehydrogenase / 3,2-trans-enoyl-CoA isomerase: ehhadh; enoyl-CoA hydratase / long-chain 3-hydroxyacyl-CoA dehydrogenase: hadhab, hadhaa.
Step 23: (S)-Hydroxyhexanoyl-CoA <=> 3-Oxohexanoyl-CoA. (S)-Hydroxyhexanoyl-CoA + NAD+ <=> 3-Oxohexanoyl-CoA + NADH + H+ (R04748, EC 1.1.1.211, 1.1.1.35). Catalysed by 3-hydroxyacyl-CoA dehydrogenase: hadh; enoyl-CoA hydratase / 3-hydroxyacyl-CoA dehydrogenase / 3,2-trans-enoyl-CoA isomerase: ehhadh; enoyl-CoA hydratase / long-chain 3-hydroxyacyl-CoA dehydrogenase: hadhab, hadhaa.
Step 24: 3-Oxohexanoyl-CoA <=> Butanoyl-CoA + Acetyl-CoA. Acetyl-CoA + Butanoyl-CoA <=> CoA + 3-Oxohexanoyl-CoA (R01177, EC 2.3.1.16, 2.3.1.9). Catalysed by acetyl-CoA C-acetyltransferase: acat1 (139294902), acat2 (139301983); acetyl-CoA acyltransferase 2: acaa2; acetyl-CoA acyltransferase: hadhb; acetyl-CoA acyltransferase 1: acaa1.
Step 25: Butanoyl-CoA <=> Crotonoyl-CoA. Butanoyl-CoA + FAD <=> FADH2 + Crotonoyl-CoA (R01175, EC 1.3.3.6, 1.3.8.1, 1.3.8.7). Catalysed by acyl-CoA oxidase: acox1, acox3; butyryl-CoA dehydrogenase: acads; acyl-CoA dehydrogenase: acadm; short-chain 2-methylacyl-CoA dehydrogenase: acadsb.
Step 26: Crotonoyl-CoA <=> (S)-3-Hydroxybutanoyl-CoA. (S)-3-Hydroxybutanoyl-CoA <=> Crotonoyl-CoA + H2O (R03026, EC 4.2.1.17). Catalysed by enoyl-CoA hydratase: echs1; enoyl-CoA hydratase / 3-hydroxyacyl-CoA dehydrogenase / 3,2-trans-enoyl-CoA isomerase: ehhadh; enoyl-CoA hydratase / long-chain 3-hydroxyacyl-CoA dehydrogenase: hadhab, hadhaa.
Step 27: (S)-3-Hydroxybutanoyl-CoA <=> Acetoacetyl-CoA. (S)-3-Hydroxybutanoyl-CoA + NAD+ <=> Acetoacetyl-CoA + NADH + H+ (R01975, EC 1.1.1.35). Catalysed by 3-hydroxyacyl-CoA dehydrogenase: hadh; enoyl-CoA hydratase / 3-hydroxyacyl-CoA dehydrogenase / 3,2-trans-enoyl-CoA isomerase: ehhadh.
Step 28: Acetoacetyl-CoA <=> Acetyl-CoA. 2 Acetyl-CoA <=> CoA + Acetoacetyl-CoA (R00238, EC 2.3.1.16, 2.3.1.9). Catalysed by acetyl-CoA C-acetyltransferase: acat1, acat2; acetyl-CoA acyltransferase 2: acaa2; acetyl-CoA acyltransferase: hadhb; acetyl-CoA acyltransferase 1: acaa1.

## Fatty acid elongation in mitochondria (module M00085, complete in this genome)
Step 1: Acyl-CoA + Acetyl-CoA => 3-Oxoacyl-CoA. Acyl-CoA + Acetyl-CoA <=> CoA + 3-Oxoacyl-CoA (R00391, EC 2.3.1.16). Catalysed by acetyl-CoA acyltransferase 2: acaa2; acetyl-CoA acyltransferase: hadhb.
Step 2: 3-Oxoacyl-CoA => (3S)-3-Hydroxyacyl-CoA. (3S)-3-Hydroxyacyl-CoA + NAD+ <=> 3-Oxoacyl-CoA + NADH + H+ (R01778, EC 1.1.1.211, 1.1.1.35). Catalysed by 3-hydroxyacyl-CoA dehydrogenase: hadh; enoyl-CoA hydratase / long-chain 3-hydroxyacyl-CoA dehydrogenase: hadhab, hadhaa.
Step 3: (3S)-3-Hydroxyacyl-CoA => trans-2,3-Dehydroacyl-CoA. (3S)-3-Hydroxyacyl-CoA <=> trans-2,3-Dehydroacyl-CoA + H2O (R02685, EC 4.2.1.17). Catalysed by enoyl-CoA hydratase: echs1; enoyl-CoA hydratase / long-chain 3-hydroxyacyl-CoA dehydrogenase: hadhab, hadhaa.
Step 4: trans-2,3-Dehydroacyl-CoA => Acyl-CoA. Acyl-CoA + NADP+ <=> trans-2,3-Dehydroacyl-CoA + NADPH + H+ (R07162, EC 1.3.1.38). Catalysed by mitochondrial enoyl-[acyl-carrier protein] reductase / trans-2-enoyl-CoA reductase: mecr.
Step 5: From the substrate of step 1: Butanoyl-CoA + Acetyl-CoA <=> 3-Oxohexanoyl-CoA. Reaction R01177 (acat1, acat2, acaa2, hadhb, acaa1), as in step 24 of module M00087.
Step 6: 3-Oxohexanoyl-CoA <=> (S)-Hydroxyhexanoyl-CoA. Reaction R04748 (hadh, ehhadh, hadhab, hadhaa), as in step 23 of module M00087.
Step 7: (S)-Hydroxyhexanoyl-CoA <=> trans-Hex-2-enoyl-CoA. Reaction R04749 (echs1, ehhadh, hadhab, hadhaa), as in step 22 of module M00087.
Step 8: trans-Hex-2-enoyl-CoA <=> Hexanoyl-CoA. trans-Hex-2-enoyl-CoA + NADPH + H+ <=> Hexanoyl-CoA + NADP+ (R06985, EC 1.3.1.38). Catalysed by mitochondrial enoyl-[acyl-carrier protein] reductase / trans-2-enoyl-CoA reductase: mecr.
Step 9: Hexanoyl-CoA + Acetyl-CoA <=> 3-Oxooctanoyl-CoA. Reaction R04747 (acaa2, hadhb, acaa1), as in step 20 of module M00087.
Step 10: 3-Oxooctanoyl-CoA <=> (S)-3-Hydroxyoctanoyl-CoA. Reaction R04745 (hadh, ehhadh, hadhab, hadhaa), as in step 19 of module M00087.
Step 11: (S)-3-Hydroxyoctanoyl-CoA <=> trans-Oct-2-enoyl-CoA. Reaction R04746 (echs1, ehhadh, hadhab, hadhaa), as in step 18 of module M00087.
Step 12: trans-Oct-2-enoyl-CoA <=> Octanoyl-CoA. Octanoyl-CoA + NADP+ <=> trans-Oct-2-enoyl-CoA + NADPH + H+ (R03776, EC 1.3.1.38). Catalysed by mitochondrial enoyl-[acyl-carrier protein] reductase / trans-2-enoyl-CoA reductase: mecr.
Step 13: Octanoyl-CoA + Acetyl-CoA <=> 3-Oxodecanoyl-CoA. Reaction R03778 (acaa2, hadhb, acaa1), as in step 16 of module M00087.
Step 14: 3-Oxodecanoyl-CoA <=> (S)-Hydroxydecanoyl-CoA. Reaction R04743 (hadh, ehhadh, hadhab, hadhaa), as in step 15 of module M00087.
Step 15: (S)-Hydroxydecanoyl-CoA <=> trans-Dec-2-enoyl-CoA. Reaction R04744 (echs1, ehhadh, hadhab, hadhaa), as in step 14 of module M00087.
Step 16: trans-Dec-2-enoyl-CoA <=> Decanoyl-CoA. Decanoyl-CoA + NADP+ <=> trans-Dec-2-enoyl-CoA + NADPH + H+ (R04753, EC 1.3.1.38). Catalysed by mitochondrial enoyl-[acyl-carrier protein] reductase / trans-2-enoyl-CoA reductase: mecr.
Step 17: Decanoyl-CoA + Acetyl-CoA <=> 3-Oxododecanoyl-CoA. Reaction R04742 (acaa2, hadhb, acaa1), as in step 12 of module M00087.
Step 18: 3-Oxododecanoyl-CoA <=> (S)-3-Hydroxydodecanoyl-CoA. Reaction R04741 (hadh, ehhadh, hadhab, hadhaa), as in step 11 of module M00087.
Step 19: (S)-3-Hydroxydodecanoyl-CoA <=> 2-trans-Dodecenoyl-CoA. Reaction R04170 (echs1, ehhadh, hadhab, hadhaa), as in step 10 of module M00087.
Step 20: 2-trans-Dodecenoyl-CoA <=> Lauroyl-CoA. Lauroyl-CoA + NADP+ <=> 2-trans-Dodecenoyl-CoA + NADPH + H+ (R03856, EC 1.3.1.38). Catalysed by mitochondrial enoyl-[acyl-carrier protein] reductase / trans-2-enoyl-CoA reductase: mecr.
Step 21: Lauroyl-CoA + Acetyl-CoA <=> 3-Oxotetradecanoyl-CoA. Reaction R03858 (acaa2, hadhb, acaa1), as in step 8 of module M00087.
Step 22: 3-Oxotetradecanoyl-CoA <=> (S)-3-Hydroxytetradecanoyl-CoA. Reaction R04739 (hadh, ehhadh, hadhab, hadhaa), as in step 7 of module M00087.
Step 23: (S)-3-Hydroxytetradecanoyl-CoA <=> trans-Tetradec-2-enoyl-CoA. Reaction R04740 (echs1, ehhadh, hadhab, hadhaa), as in step 6 of module M00087.
Step 24: trans-Tetradec-2-enoyl-CoA <=> Tetradecanoyl-CoA. Tetradecanoyl-CoA + NADP+ <=> trans-Tetradec-2-enoyl-CoA + NADPH + H+ (R03989, EC 1.3.1.38). Catalysed by mitochondrial enoyl-[acyl-carrier protein] reductase / trans-2-enoyl-CoA reductase: mecr.
Step 25: Tetradecanoyl-CoA + Acetyl-CoA <=> 3-Oxopalmitoyl-CoA. Reaction R03991 (acaa2, hadhb, acaa1), as in step 4 of module M00087.
Step 26: 3-Oxopalmitoyl-CoA <=> (S)-3-Hydroxyhexadecanoyl-CoA. Reaction R04737 (hadh, ehhadh, hadhab, hadhaa), as in step 3 of module M00087.
Step 27: (S)-3-Hydroxyhexadecanoyl-CoA <=> trans-Hexadec-2-enoyl-CoA. Reaction R04738 (echs1, ehhadh, hadhab, hadhaa), as in step 2 of module M00087.
Step 28: trans-Hexadec-2-enoyl-CoA <=> Palmitoyl-CoA. Palmitoyl-CoA + NADP+ <=> trans-Hexadec-2-enoyl-CoA + NADPH + H+ (R01278, EC 1.3.1.38). Catalysed by mitochondrial enoyl-[acyl-carrier protein] reductase / trans-2-enoyl-CoA reductase: mecr.

## N-glycan precursor biosynthesis (module M00055, complete in this genome)
Step 1: Dolichyl phosphate <=> N-Acetyl-D-glucosaminyldiphosphodolichol. Reaction R05969.
Step 2: N-Acetyl-D-glucosaminyldiphosphodolichol <=> N,N'-Chitobiosyldiphosphodolichol. UDP-N-acetyl-D-glucosamine + N-Acetyl-D-glucosaminyldiphosphodolichol <=> UDP + N,N'-Chitobiosyldiphosphodolichol (R05970, EC 2.4.1.141). Catalysed by beta-1,4-N-acetylglucosaminyltransferase: 139291531, alg13 (139292514); beta-1,4-N-acetylglucosaminyltransferase: alg14 (139304515).
Step 3: N,N'-Chitobiosyldiphosphodolichol <=> (GlcNAc)2 (Man)1 (PP-Dol)1. GDP-D-mannose + N,N'-Chitobiosyldiphosphodolichol <=> GDP + G00003 (R05972, EC 2.4.1.142). Catalysed by beta-1,4-mannosyltransferase: alg1 (139299921).
Step 4: (GlcNAc)2 (Man)1 (PP-Dol)1 <=> (GlcNAc)2 (Man)2 (PP-Dol)1. GDP-D-mannose + G00003 <=> GDP + G00004 (R05973, EC 2.4.1.132). Catalysed by alpha-1,3/alpha-1,6-mannosyltransferase: alg2 (139290430).
Step 5: (GlcNAc)2 (Man)2 (PP-Dol)1 <=> (GlcNAc)2 (Man)3 (PP-Dol)1. GDP-D-mannose + G00004 <=> GDP + G00005 (R06238, EC 2.4.1.257). Catalysed by alpha-1,3/alpha-1,6-mannosyltransferase: alg2.
Step 6: (GlcNAc)2 (Man)3 (PP-Dol)1 <=> (GlcNAc)2 (Man)4 (PP-Dol)1. G00005 + GDP-D-mannose <=> G10526 + GDP (R06127, EC 2.4.1.131). Catalysed by alpha-1,2-mannosyltransferase: 139292329, alg11 (139306781).
Step 7: (GlcNAc)2 (Man)4 (PP-Dol)1 <=> (GlcNAc)2 (Man)5 (PP-Dol)1. G10526 + GDP-D-mannose <=> G00006 + GDP (R06128, EC 2.4.1.131). Catalysed by alpha-1,2-mannosyltransferase: 139292329, alg11.
Step 8: (GlcNAc)2 (Man)5 (PP-Dol)1 <=> (GlcNAc)2 (Man)6 (PP-Dol)1. Dolichyl phosphate D-mannose + G00006 <=> Dolichyl phosphate + G10595 (R06258, EC 2.4.1.258). Catalysed by alpha-1,3-mannosyltransferase: alg3 (139296877).
Step 9: (GlcNAc)2 (Man)6 (PP-Dol)1 <=> (GlcNAc)2 (Man)7 (PP-Dol)1. Dolichyl phosphate D-mannose + G10595 <=> Dolichyl phosphate + G10596 (R06259, EC 2.4.1.259). Catalysed by alpha-1,2-mannosyltransferase: alg9 (139295166).
Step 10: (GlcNAc)2 (Man)7 (PP-Dol)1 <=> (GlcNAc)2 (Man)8 (PP-Dol)1. Dolichyl phosphate D-mannose + G10596 <=> Dolichyl phosphate + G10597 (R06260, EC 2.4.1.260). Catalysed by alpha-1,6-mannosyltransferase: alg12 (139305232).
Step 11: (GlcNAc)2 (Man)8 (PP-Dol)1 <=> (GlcNAc)2 (Man)9 (PP-Dol)1. Dolichyl phosphate D-mannose + G10597 <=> Dolichyl phosphate + G00007 (R06261, EC 2.4.1.261). Catalysed by alpha-1,2-mannosyltransferase: alg9.
Step 12: From the substrate of step 1: Dolichyl phosphate <=> Dolichyl beta-D-glucosyl phosphate. UDP-glucose + Dolichyl phosphate <=> UDP + Dolichyl beta-D-glucosyl phosphate (R01005, EC 2.4.1.117). Catalysed by dolichyl-phosphate beta-glucosyltransferase: alg5 (139295011).
Step 13: Dolichyl beta-D-glucosyl phosphate + (GlcNAc)2 (Man)9 (PP-Dol)1 <=> (Glc)1 (GlcNAc)2 (Man)9 (PP-Dol)1. Dolichyl D-glucosyl phosphate + G00007 <=> Dolichyl phosphate + G10598 (R06262, EC 2.4.1.267). Catalysed by alpha-1,3-glucosyltransferase: alg6 (139288206).
Step 14: (Glc)1 (GlcNAc)2 (Man)9 (PP-Dol)1 <=> (Glc)2 (GlcNAc)2 (Man)9 (PP-Dol)1. Dolichyl D-glucosyl phosphate + G10598 <=> Dolichyl phosphate + G10599 (R06263, EC 2.4.1.265). Catalysed by alpha-1,3-glucosyltransferase: alg8 (139294981).
Step 15: (Glc)2 (GlcNAc)2 (Man)9 (PP-Dol)1 <=> (Glc)3 (GlcNAc)2 (Man)9 (PP-Dol)1. Dolichyl D-glucosyl phosphate + G10599 <=> Dolichyl phosphate + G00008 (R06264, EC 2.4.1.256). Catalysed by alpha-1,2-glucosyltransferase: alg10 (139305278).

## Citrate cycle (TCA cycle, Krebs cycle) (module M00009, complete in this genome)
Step 1: Acetyl-CoA + Oxaloacetate <=> Citrate. Citrate + CoA <=> Acetyl-CoA + H2O + Oxaloacetate (R00351, EC 2.3.3.1). Catalysed by citrate synthase: cs (139288577).
Step 2: Citrate <=> Isocitrate. Citrate <=> cis-Aconitate + H2O (R01325, EC 4.2.1.3). Catalysed by aconitate hydratase: 139300130, aco2 (139303135), aco1 (139305671). Then: Isocitrate <=> cis-Aconitate + H2O (R01900, EC 4.2.1.3). Catalysed by aconitate hydratase: 139300130, aco2, aco1. Alternatively: Citrate <=> Isocitrate (R01324, EC 4.2.1.3). Catalysed by aconitate hydratase: 139300130, aco2, aco1.
Step 3: Isocitrate <=> 2-Oxoglutarate. Isocitrate + NADP+ <=> Oxalosuccinate + NADPH + H+ (R01899, EC 1.1.1.42). Catalysed by isocitrate dehydrogenase: 139286539, idh2 (139286787), idh1 (139292052). Then: Oxalosuccinate <=> 2-Oxoglutarate + CO2 (R00268, EC 1.1.1.42). Catalysed by isocitrate dehydrogenase: 139286539, idh2, idh1. Alternatively: Isocitrate + NADP+ <=> 2-Oxoglutarate + CO2 + NADPH + H+ (R00267, EC 1.1.1.42). Catalysed by isocitrate dehydrogenase: 139286539, idh2, idh1. Alternatively: Isocitrate + NAD+ <=> 2-Oxoglutarate + CO2 + NADH + H+ (R00709, EC 1.1.1.41). Catalysed by isocitrate dehydrogenase (NAD+): idh3b (139282369), idh3a (139286510), 139288765, idh3g (139288784), 139302995.
Step 4: 2-Oxoglutarate + Enzyme N6-(lipoyl)lysine => [Dihydrolipoyllysine-residue succinyltransferase] S-succinyldihydrolipoyllysine. 2-Oxoglutarate + Thiamin diphosphate <=> 3-Carboxy-1-hydroxypropyl-ThPP + CO2 (R00621, EC 1.2.4.2). Catalysed by 2-oxoglutarate dehydrogenase E1 component: ogdha (139283660), ogdhl (139294584), ogdhb (139300942). Then: 3-Carboxy-1-hydroxypropyl-ThPP + Enzyme N6-(lipoyl)lysine <=> [Dihydrolipoyllysine-residue succinyltransferase] S-succinyldihydrolipoyllysine + Thiamin diphosphate (R03316, EC 1.2.4.2). Catalysed by 2-oxoglutarate dehydrogenase E1 component: ogdha, ogdhl, ogdhb. Alternatively: 2-Oxoglutarate + Enzyme N6-(lipoyl)lysine <=> [Dihydrolipoyllysine-residue succinyltransferase] S-succinyldihydrolipoyllysine + CO2 (R01700, EC 1.2.4.2). Catalysed by 2-oxoglutarate dehydrogenase E1 component: ogdha, ogdhl, ogdhb.
Step 5: [Dihydrolipoyllysine-residue succinyltransferase] S-succinyldihydrolipoyllysine => Succinyl-CoA + Enzyme N6-(dihydrolipoyl)lysine. Succinyl-CoA + Enzyme N6-(dihydrolipoyl)lysine <=> CoA + [Dihydrolipoyllysine-residue succinyltransferase] S-succinyldihydrolipoyllysine (R02570, EC 2.3.1.61). Catalysed by 2-oxoglutarate dehydrogenase E2 component (dihydrolipoamide succinyltransferase): dlst (139297650), 139302066.
Step 6: Enzyme N6-(dihydrolipoyl)lysine <=> Enzyme N6-(lipoyl)lysine. Enzyme N6-(dihydrolipoyl)lysine + NAD+ <=> Enzyme N6-(lipoyl)lysine + NADH + H+ (R07618, EC 1.8.1.4). Catalysed by dihydrolipoyl dehydrogenase: dldh (139286614).
Step 7: Succinyl-CoA <=> Succinate. GTP + Succinate + CoA <=> GDP + Orthophosphate + Succinyl-CoA (R00432, EC 6.2.1.4). Catalysed by succinyl-CoA synthetase alpha subunit: suclg1 (139296119); succinyl-CoA synthetase beta subunit: suclg2 (139282586), sucla2 (139292205). Alternatively: ITP + Succinate + CoA <=> IDP + Orthophosphate + Succinyl-CoA (R00727, EC 6.2.1.4). Catalysed by succinyl-CoA synthetase alpha subunit: suclg1; succinyl-CoA synthetase beta subunit: suclg2, sucla2.
Step 8: Succinate <=> Fumarate. Quinone + Succinate <=> Hydroquinone + Fumarate (R02164, EC 1.3.5.1). Catalysed by succinate dehydrogenase (ubiquinone) flavoprotein subunit: sdha (139289999); succinate dehydrogenase (ubiquinone) iron-sulfur subunit: sdhb (139282575), 139288987; succinate dehydrogenase (ubiquinone) cytochrome b560 subunit: sdhc (139296577); succinate dehydrogenase (ubiquinone) membrane anchor subunit: 139285236.
Step 9: Fumarate <=> (S)-Malate. (S)-Malate <=> Fumarate + H2O (R01082, EC 4.2.1.2). Catalysed by fumarate hydratase, class II: fh (139287451).
Step 10: (S)-Malate <=> Oxaloacetate. (S)-Malate + NAD+ <=> Oxaloacetate + NADH + H+ (R00342, EC 1.1.1.37). Catalysed by malate dehydrogenase: mdh1ab (139293889), 139295342; malate dehydrogenase: mdh2 (139290631).

## Glycolysis (Embden-Meyerhof pathway), glucose => pyruvate (module M00001, complete in this genome)
Step 1: alpha-D-Glucose <=> alpha-D-Glucose 6-phosphate. ATP + alpha-D-Glucose <=> ADP + alpha-D-Glucose 6-phosphate (R01786, EC 2.7.1.2). Catalysed by glucokinase: gck (139283839). Alternatively: alpha-D-Glucose + ADP <=> alpha-D-Glucose 6-phosphate + AMP (R09085, EC 2.7.1.147). Catalysed by ADP-dependent glucokinase: adpgk (139287002), adpgk2 (139288776).
